Path2Models BMID000000141762: Caprolactam degradation
Organism: Chlorobium phaeobacteroides (strain BS1)
1 reaction.
The model assigns no subsystems; reactions are grouped by the KEGG pathway of their KEGG reaction, so a group may be only a fragment of its pathway. Arrows are two-way because the pipeline did not curate directions.

1. (S)-3-hydroxyacyl-CoA:NAD+ oxidoreductase, EC 1.1.1.157, 1.1.1.35
   H(+) + NADH(2-) + 3-oxoadipyl-CoA(5-) ⇌ 3-hydroxyadipyl-CoA + NAD(+)  (intracellular)
   KEGG R06941